One subsystem of AGORA2 Salmonella enterica subsp enterica serovar Heidelberg str SL486, a genome-scale metabolic model of Salmonella enterica subsp enterica serovar Heidelberg str SL486, version 2.01: 21 reactions and 19 genes.

reaction | equation | compartment | EC | gene rule | PMID
S-Adenosyl-L-methionine:zymosterol C-methyltransferase | S-Adenosyl-L-methionine + zymosterol ⇌ S-Adenosyl-L-homocysteine + Fecosterol + H+ | cytosol | - | WP_000816247.1 or SEHB_RS11910 | -
S-Adenosyl-L-methionine: Cycloartenol Methyltransferase | S-Adenosyl-L-methionine + Cycloartenol ⇌ 24-Methylenecycloartanol + S-Adenosyl-L-homocysteine + H+ | cytosol | - | WP_000816247.1 or SEHB_RS11910 | -
S-Adenosyl-L-methionine:cytochrome-c-L-lysine N6-methyltransferase | Protein N6,N6-dimethyl-L-lysine + S-Adenosyl-L-methionine ⇌ Protein N6,N6,N6-trimethyl-L-lysine + S-Adenosyl-L-homocysteine | cytosol | - | SEHB_RS10235 | -
S-Adenosyl-L-methionine:calmodulin-L-lysine N6-methyltransferase | S-Adenosyl-L-methionine + Calmodulin L-lysine ⇌ S-Adenosyl-L-homocysteine + Calmodulin N6-methyl-L-lysine + H+ | cytosol | - | SEHB_RS10235 | -
S-adenosyl-L-methionine:16-methoxy-2,3-dihydro-3-hydroxytabersonine N-methyltransferase | 16-Methoxy-2,3-dihydro-3-hydroxytabersonine + S-Adenosyl-L-methionine ⇌ S-Adenosyl-L-homocysteine + Deacetoxyvindoline + H+ | cytosol | - | SEHB_RS14535 or WP_000805487.1 | -
S-Adenosyl-L-methionine:5,7,4-trihydroxyflavone 4-O-methyltransferase | S-Adenosyl-L-methionine + Apigenin ⇌ Acacetin + S-Adenosyl-L-homocysteine + H+ | cytosol | - | WP_000098879.1 or SEHB_RS04245 | -
hydroxycinnamoyl-CoA:anthocyanidin 3,5-diglucoside 5-O-glucoside-6-O-hydroxycinnamoyltransferase | Caffeoyl-CoA + Pelargonidin 3,5-di-beta-D-glucoside ⇌ CoA + H+ + Pelargonidin 3-glucoside 5-caffeoylglucoside | cytosol | - | SEHB_RS22465 | -
hydroxycinnamoyl-CoA:anthocyanidin 3,5-diglucoside 5-O-glucoside-6-O-hydroxycinnamoyltransferase | Caffeoyl-CoA + Delphinidin 3,5-diglucoside ⇌ CoA + Delphinidin 3-glucoside 5-caffoyl-glucoside + H+ | cytosol | - | SEHB_RS22465 | -
hydroxycinnamoyl-CoA:anthocyanidin 3,5-diglucoside 5-O-glucoside-6-O-hydroxycinnamoyltransferase | 4-coumaroyl-CoA(4-) + Pelargonidin 3,5-di-beta-D-glucoside ⇌ Pelargonidin 3-O-beta-D-glucoside 5-O-(6-coumaroyl-beta-D-glucoside) + CoA | cytosol | - | SEHB_RS22465 | -
hydroxycinnamoyl-CoA:anthocyanidin 3,5-diglucoside 5-O-glucoside-6-O-hydroxycinnamoyltransferase | 4-coumaroyl-CoA(4-) + Delphinidin 3,5-diglucoside ⇌ Delphinidin 3-O-beta-D-glucoside 5-O-(6-coumaroyl-beta-D-glucoside) + CoA | cytosol | - | SEHB_RS22465 | -
hydroxycinnamoyl-CoA:anthocyanidin 3,5-diglucoside 5-O-glucoside-6-O-hydroxycinnamoyltransferase | Caffeoyl-CoA + Cyanin ⇌ Cyanidin 3-glucoside 5-caffeoylglucoside + CoA + H+ | cytosol | - | SEHB_RS22465 | -
hydroxycinnamoyl-CoA:anthocyanidin 3,5-diglucoside 5-O-glucoside-6-O-hydroxycinnamoyltransferase | 4-coumaroyl-CoA(4-) + Cyanin ⇌ Cyanidin 3-O-beta-D-glucoside 5-O-(6-coumaroyl-beta-D-glucoside) + CoA | cytosol | - | SEHB_RS22465 | -
Kievitone-hydrate hydro-lyase | Kievitone hydrate ⇌ H2O + Kievitone | cytosol | - | SEHB_RS05705 | -
Malonyl-CoA:anthranilate N-malonyltransferase | anthranilate + Malonyl-CoA ⇌ CoA + N-Malonylanthranilate | cytosol | - | SEHB_RS21640 or WP_001186674.1 | -
(R)-mandelate:NAD+ 2-oxidoreductase | NAD+ + (R)-Mandelate ⇌ Benzoylformate + H+ + NADH | cytosol | - | WP_000799940.1 or SEHB_RS07320 or WP_001289138.1 | -
RCH2NH2:oxygen oxidoreductase(deaminating)(flavin-containing) | H2O + H+ + O2 + RCH2NH2 → Aldehyde + Hydrogen peroxide + Ammonium | cytosol | - | WP_001094307.1 | -
quercetin:oxygen 2,3-oxidoreductase (decyclizing) | O2 + Quercetin ⇌ 2-Protocatechoylphloroglucinolcarboxylate + carbon monoxide | cytosol | - | WP_000639789.1 or WP_000809973.1 | -
(R)-(+)-Citronellal:NAD+ Oxidoreductase | H2O + NAD+ + (R)-(+)-Citronellal ⇌ Citronellate + 2 H+ + NADH | cytosol | - | SEHB_RS07320 or WP_001289138.1 or WP_000799940.1 | -
(S)-(-)-Citronellal:NAD+ Oxidoreductase | H2O + NAD+ + (S)-3,7-Dimethyloct-6-enal ⇌ Citronellate + 2 H+ + NADH | cytosol | - | WP_000799940.1 or SEHB_RS07320 or WP_001289138.1 | -
violaxanthin-neoxanthin isomerase (epoxide-opening) | Violaxanthin ⇌ Neoxanthin | cytosol | - | SEHB_RS19260 or SEHB_RS02900 | -
violaxanthin-neoxanthin isomerase (epoxide-opening) | 9-cis-Neoxanthin ⇌ 9-cis-Violaxanthin | cytosol | - | SEHB_RS19260 or SEHB_RS02900 | -

Subsystem: Flavonoid, isoflavonoid, and polyphenol metabolism